BiGGr 562_58452: Glycine and Serine Metabolism
Organism: Escherichia coli (genome 562.58452)
18 reactions and 20 genes.
The model file names no subsystems; reactions are grouped by the subsystem or pathway that their identifiers have in BiGG, VMH, KEGG or MetaCyc, so a group may be only a fragment of its pathway.

1. L-threonine dehydrogenase (THRD), EC 1.1.1.103
   NAD(1-) + L-threonine zwitterion -> L-2-amino-3-oxobutanoic acid + hydron + NADH(2-)  (cytosol)
   Genes: OKBOCJPD_00092 or OKBOCJPD_00120

2. glycine C-acetyltransferase (GLYAT), EC 2.3.1.29, 2.3.1.37
   acetyl-CoA(4-) + glycine <-> L-2-amino-3-oxobutanoic acid + coenzyme A(4-)  (cytosol)
   Genes: OKBOCJPD_00091

3. (S)-alpha-hydroxyglutarate dehydrogenase (AHGDx), EC 1.1.1.272, 1.1.1.399, 1.1.1.
   (S)-2-hydroxyglutarate(2-) + NAD(1-) <-> 2-oxoglutarate(2-) + hydron + NADH(2-)  (cytosol)
   Genes: OKBOCJPD_00779

4. (R)-alpha-hydroxyglutarate dehydrogenase (ARHGDx)
   NAD(1-) + (R)-2-hydroxyglutarate(2-) <-> 2-oxoglutarate(2-) + hydron + NADH(2-)  (cytosol)
   Genes: OKBOCJPD_00779

5. L-serine dehydrogenase (LSERDHr), EC 1.1.1.276
   NADP(3-) + L-serine <-> L-3-oxoalanine zwitterion + hydron + NADPH(4-)  (cytosol)
   Genes: OKBOCJPD_02177

6. D-serine dehydrogenase (DSERDHr)
   NADP(3-) + D-serine <-> L-3-oxoalanine zwitterion + hydron + NADPH(4-)  (cytosol)
   Genes: OKBOCJPD_02177

7. glycerate kinase (GLYCK2), EC 2.7.1.165, 2.7.1.31
   ATP(4-) + D-glycerate -> 2-phosphonato-D-glycerate(3-) + ADP(3-) + hydron  (cytosol)
   Genes: OKBOCJPD_00593

8. phospho-L-serine phosphatase (periplasmic) (PSP_Lpp), EC 3.1.3.3
   H2O + O-phosphonato-L-serine(2-) -> phosphate + L-serine  (periplasm)
   Genes: OKBOCJPD_04066 or OKBOCJPD_03332

9. sarcosine oxidase (SARCOX), EC 1.5.3.1
   H2O + dioxygen + sarcosine -> formaldehyde + glycine + hydrogen peroxide  (cytosol)
   Genes: OKBOCJPD_02683

10. glycine hydroxymethyltransferase, reversible (GHMT2r), EC 2.1.2.1
   L-serine + (6S)-5,6,7,8-tetrahydrofolate(2-) <-> glycine + H2O + (6R)-5,10-methylenetetrahydrofolate(2-)  (cytosol)
   Genes: OKBOCJPD_01130

11. 4-hydroxy-L-threonine aldolase (4HTHRA)
   4-hydroxy-L-threonine <-> (Z)-1,2-ethenediol + glycine  (cytosol)
   Genes: OKBOCJPD_02867

12. N-methyltryptophan oxidase (MTRPOX), EC 1.5.3.2
   3-(1H-indol-3-yl)-2-(methylamino)propanoic acid + H2O + dioxygen -> formaldehyde + hydrogen peroxide + L-tryptophan zwitterion  (cytosol)
   Genes: OKBOCJPD_02683

13. phosphoglycerate dehydrogenase (PGCD), EC 1.1.1.95
   3-phosphonato-D-glycerate(3-) + NAD(1-) -> 3-phosphonatooxypyruvate(3-) + hydron + NADH(2-)  (cytosol)
   Genes: OKBOCJPD_00779

14. phosphoserine transaminase (PSERT), EC 2.6.1.52
   3-phosphonatooxypyruvate(3-) + L-glutamate(1-) -> 2-oxoglutarate(2-) + O-phosphonato-L-serine(2-)  (cytosol)
   Genes: OKBOCJPD_02830

15. phosphoserine phosphatase (L-serine) (PSP_L), EC 3.1.3.3
   H2O + O-phosphonato-L-serine(2-) -> phosphate + L-serine  (cytosol)
   Genes: OKBOCJPD_03730

16. L-serine deaminase (SERD_L), EC 4.3.1.15, 4.3.1.17, 4.3.1.19
   L-serine -> ammonium + pyruvate  (cytosol)
   Genes: OKBOCJPD_00602 or OKBOCJPD_01878 or OKBOCJPD_00887 or OKBOCJPD_04418 or OKBOCJPD_00597

17. D-serine deaminase (SERD_D), EC 4.3.1.18
   D-serine -> ammonium + pyruvate  (cytosol)
   Genes: OKBOCJPD_01311

18. S-2-hydroxyglutarate oxidase (SHGO)
   (S)-2-hydroxyglutarate(2-) + dioxygen -> 2-oxoglutarate(2-) + hydrogen peroxide  (cytosol)
   Genes: OKBOCJPD_01033